Reactions with no subsystem in an organism or community that the file does not name
Subsystem of SRR9206218.asm1 (Gibbons-Lab/2021_microbiome_course_data), a genome-scale metabolic model of an organism or community that the file does not name. It holds 29 reactions and 21 genes.

- Nicotinamide adenine dinucleotide - reduced + Phenylacetaldehyde <-> Nicotinamide adenine dinucleotide + Phenylethyl alcohol in the cytosol. Aryl alcohol dehydrogenase, no gene assigned.
- 3'-Phosphoadenylylselenate + Reduced thioredoxin -> 2 H+ + Adenosine 3',5'-bisphosphate + Selenite + Oxidized thioredoxin in the cytosol. Phosphoadenylyl selenate reductase  thioredoxin, encoded by k141_1231_31.
- 5-amino-1-(5-phospho-D-ribosyl)imidazole + ATP + CO2 + H2O -> 5-Carboxyamino-1-(5-phospho-D-ribosyl)imidazole + ADP + 2 H+ + Phosphate in the cytosol. Phosphoribosylaminoimidazole carboxylase, encoded by k141_1153_53.
- 5-Carboxyamino-1-(5-phospho-D-ribosyl)imidazole -> 5-amino-1-(5-phospho-D-ribosyl)imidazole-4-carboxylate in the cytosol. Phosphoribosylaminoimidazole carboxymutase, encoded by k141_1153_54.
- 2 H+ + Nicotinamide adenine dinucleotide - reduced + Ammonia + Pyruvate -> L-Alanine + H2O + Nicotinamide adenine dinucleotide in the cytosol. L-alanine dehydrogenase, encoded by k141_1133_15.
- 0.000223 10-Formyltetrahydrofolate + 0.513689 L-Alanine + 0.000223 S-Adenosyl-L-methionine + 0.295792 L-Arginine + 0.241055 L-Asparagine + 0.241055 L-Aspartate + 54.1248 ATP + 0.005205 Calcium + 0.005205 Chloride + 0.000576 Coenzyme A + 0.0001 Co2+ + 0.133508 CTP + 0.000709 Copper + 0.09158 L-Cysteine + 0.026166 DATP + 0.027017 DCTP + 0.027017 DGTP + 0.026166 DTTP + 0.000223 Flavin adenine dinucleotide oxidized + 0.006715 Fe2+ + 0.007808 Iron (Fe3+) + 0.26316 L-Glutamine + 0.26316 L-Glutamate + 0.612638 Glycine + 0.215096 GTP + 48.6015 H2O + 0.094738 L-Histidine + 0.290529 L-Isoleucine + 0.195193 Potassium + 0.450531 L-Leucine + 0.343161 L-Lysine + 0.153686 L-Methionine + 0.008675 Magnesium + 0.000223 5,10-Methylenetetrahydrofolate + 0.000691 Manganese + 0.0001 Menaquinol 8 + 0.001831 Nicotinamide adenine dinucleotide + 0.000447 Nicotinamide adenine dinucleotide phosphate + 0.185265 L-Phenylalanine + 0.221055 L-Proline + 0.000223 Pyridoxal 5'-phosphate + 0.000223 Riboflavin C17H20N4O6 + 0.215792 L-Serine + 0.004338 Sulfate + 0.000223 5,6,7,8-Tetrahydrofolate + 0.000223 Thiamine diphosphate + 0.253687 L-Threonine + 0.056843 L-Tryptophan + 0.137896 L-Tyrosine + 0.1 Undecaprenyl-diphospho-N-acetylmuramoyl-(N-acetylglucosamine)-L-ala-D-glu-meso-2,6-diaminopimeloyl-D-ala-D-ala + 0.144104 UTP + 0.423162 L-Valine + 0.000341 Zinc -> 53.95 ADP + 53.95 H+ + 53.9457 Phosphate + 0.773903 Diphosphate in the cytosol. Biomass reaction, no gene assigned.
- Ethanol + Pyrroloquinoline-quinone -> Acetaldehyde + Reduced pyrroloquinoline-quinone in the periplasm. Alcohol dehydrogenase  forward rxn  ethanol   acetaldehyde, no gene assigned.
- L-Aspartate + H2O + O2 -> Hydrogen peroxide + H+ + Ammonia + Oxaloacetate in the cytosol. L-aspartate oxidase (deaminating; oxaloacetate), encoded by k141_1343_20.
- 2 Hydrogen peroxide -> 2 H2O + O2 in the periplasm. Catalase  periplasm, encoded by k141_1014_2.
- ATP + Ammonia + UTP -> ADP + CTP + H+ + Phosphate in the cytosol. CTP synthase (NH3), encoded by k141_1321_121.
- N2-Formyl-N1-(5-phospho-D-ribosyl)glycinamide + 2 H+ + 5,6,7,8-Tetrahydrofolate -> N1-(5-Phospho-D-ribosyl)glycinamide + H2O + 5,10-Methenyltetrahydrofolate in the cytosol. FGFT, encoded by k141_1153_47 or k141_49_23.
- Fumarate + H+ + Nicotinamide adenine dinucleotide - reduced -> Nicotinamide adenine dinucleotide + Succinate in the cytosol. Fumarate reductase NADH, encoded by k141_466_1.
- D-Galactose <-> Alpha D galactose in the cytosol. Aldose 1 epimerase, encoded by k141_450_71.
- Alpha D galactose + ATP -> ADP + Alpha-D-Galactose 1-phosphate + H+ in the cytosol. Galactokinase, encoded by k141_388_10.
- ATP + L-Glutamate + Ammonia -> ADP + L-Glutamine + Phosphate in the cytosol. Glutamine synthetase, encoded by k141_601_55.
- ATP + L-Glutamate + TRNA (Glu) -> AMP + L-Glutamyl-tRNA(Glu) + Diphosphate in the cytosol. Glutamyl tRNA synthetase, encoded by k141_450_70.
- Glyoxylate + 2 H+ + Nicotinamide adenine dinucleotide - reduced + Ammonia -> Glycine + H2O + Nicotinamide adenine dinucleotide in the cytosol. Glycine oxidoreductase (NADH), encoded by k141_1133_15.
- L-Histidinol + Nicotinamide adenine dinucleotide -> 2 H+ + L-Histidinal + Nicotinamide adenine dinucleotide - reduced in the cytosol. Histidinol dehydrogenase, encoded by k141_414_19.
- H2O + L-Histidinal + Nicotinamide adenine dinucleotide -> H+ + L-Histidine + Nicotinamide adenine dinucleotide - reduced in the cytosol. Histidinal dehydrogenase, encoded by k141_414_19.
- 2-C-methyl-D-erythritol 2,4-cyclodiphosphate + 2 Reduced ferredoxin + H+ -> 2 Oxidized ferredoxin + 1-hydroxy-2-methyl-2-(E)-butenyl 4-diphosphate + H2O in the cytosol. 2C-methyl-D-erythritol 2,4 cyclodiphosphate dehydratase (FRDX), encoded by k141_702_40.
- Hydrogen peroxide + H+ + Nicotinamide adenine dinucleotide - reduced -> 2 H2O + Nicotinamide adenine dinucleotide in the cytosol. NADH peroxidase (EC 1.11.1.1), encoded by k141_1094_2 or k141_701_153.
- H+ + Nicotinamide adenine dinucleotide - reduced + O2 -> Hydrogen peroxide + Nicotinamide adenine dinucleotide in the cytosol. NADH oxidase (EC 1.6.3.1, 1.6.3.3), encoded by k141_1094_2.
- 2-(alpha-Hydroxyethyl)thiamine diphosphate <-> Acetaldehyde + Thiamine diphosphate in the cytosol. PDC, no gene assigned.
- 2 H+ + Pyruvate + Thiamine diphosphate -> 2-(alpha-Hydroxyethyl)thiamine diphosphate + CO2 in the cytosol. Pyruvate acetaldehydetransferase (decarboxylating), encoded by k141_579_25.
- 2-(alpha-Hydroxyethyl)thiamine diphosphate + 2-Oxobutanoate -> (S)-2-Aceto-2-hydroxybutanoate + H+ + Thiamine diphosphate in the cytosol. 2-aceto-2-hydroxybutanoate synthase, encoded by k141_579_25.
- 2-(alpha-Hydroxyethyl)thiamine diphosphate + Pyruvate -> (S)-2-Acetolactate + H+ + Thiamine diphosphate in the cytosol. Acetolactate synthase, encoded by k141_579_25.
- Farnesyl diphosphate + 4 Isopentenyl diphosphate -> All-trans-Heptaprenyl diphosphate + 4 Diphosphate in the cytosol. Prenyl transferase, encoded by k141_1042_40.
- C'-(3-Indolyl)-glycerol 3-phosphate -> Glyceraldehyde 3-phosphate + Indole in the cytosol. Tryptophan synthase, encoded by k141_456_1.
- Indole + L-Serine <-> H2O + L-Tryptophan in the cytosol. Tryptophan synthase, encoded by k141_456_1.

Genes: k141_579_25, k141_1231_31, k141_1153_53, k141_1153_54, k141_1133_15, k141_1343_20, k141_1014_2, k141_1321_121, k141_1153_47, k141_49_23, k141_466_1, k141_388_10, k141_450_71, k141_601_55, k141_450_70, k141_414_19, k141_702_40, k141_1094_2, k141_701_153, k141_1042_40, k141_456_1